One subsystem of BOFsensitivity_PA (jdtibochab/sensitivityAnalysis), a genome-scale metabolic model of an organism or community that the file does not name: 105 reactions and 50 genes.

reaction | equation | compartment | EC | gene rule | PMID
ATP:adenylylsulfate 3'-phosphotransferase, chloroplast | Adenosine 5'-phosphosulfate + ATP => ADP + H+ + 3'-Phosphoadenylyl sulfate | chloroplast | 2.7.1.25 | augustus_masked_Scaffold_2722-abinit-gene-0.0 | -
ATP:adenylylsulfate 3'-phosphotransferase, mitochondria | Adenosine 5'-phosphosulfate + ATP => ADP + H+ + 3'-Phosphoadenylyl sulfate | mitochondrion | 2.7.1.25 | augustus_masked_Scaffold_2722-abinit-gene-0.0 | -
adenylate cyclase | ATP => cAMP + Diphosphate | cytosol | 4.6.1.1 | - | -
adenosine 3',5'-phosphate 5'-nucleotidohydrolase | cAMP + H2O => AMP + H+ | cytosol | 3.1.4.17 | maker_Scaffold_123-augustus-gene-0.216 | -
adenosine kinase, mitochondria | Adenosine + ATP => ADP + AMP + H+ | mitochondrion | 2.7.1.20 | maker_Scaffold_85-augustus-gene-0.54 | -
ADP-apyrase | ADP + H2O => AMP + H+ + Phosphate | cytosol | 3.6.1.5 | genemark_Scaffold_651-abinit-gene-0.33 | -
adenylosuccinate synthase, chloroplast | L-Aspartate + GTP + IMP => N6-(1,2-Dicarboxyethyl)-AMP + GDP + 3 H+ + Phosphate | chloroplast | 6.3.4.4 | maker_Scaffold_248-augustus-gene-0.126 | -
dGTP:pyruvate 2-O-phosphotransferase, mitochondria | dGDP + 2 H+ + Phosphoenolpyruvate => dGTP + Pyruvate | mitochondrion | 2.7.1.40 | maker_Scaffold_138-augustus-gene-0.87 | -
AMP-5'-nucleotidase | AMP + H2O => Adenosine + Phosphate | cytosol | 3.1.3.5 | (maker_Scaffold_336-augustus-gene-0.62) or (maker_Scaffold_1250-snap-gene-0.72) | -
adenosine deaminase | Adenosine + H+ + H2O => Inosine + Ammonium | cytosol | 3.5.4.4 | maker_Scaffold_1254-snap-gene-0.51 | -
Inosine ribohydrolase | H2O + Inosine => Hypoxanthine + D-Ribose | cytosol | 3.2.2.8 | genemark_Scaffold_851-abinit-gene-0.10 | -
hypoxanthine phosphoribosyltransferase | Hypoxanthine + 5-Phospho-alpha-D-ribose 1-diphosphate <=> IMP + Diphosphate | cytosol | 2.4.2.8 | augustus_masked_Scaffold_311-abinit-gene-0.9 | -
adenylosuccinate synthase | L-Aspartate + GTP + IMP => N6-(1,2-Dicarboxyethyl)-AMP + GDP + 2 H+ + Phosphate | cytosol | 6.3.4.4 | maker_Scaffold_248-augustus-gene-0.126 | -
N6-(1,2-dicarboxyethyl)AMP AMP-lyase (fumarate-forming) | N6-(1,2-Dicarboxyethyl)-AMP => AMP + Fumarate | cytosol | 4.3.2.2 | maker_Scaffold_690-augustus-gene-0.44 | -
1-(5'-Phosphoribosyl)-5-amino-4-(N-succinocarboxamide)-imidazole AMP-lyase | (S)-2-[5-Amino-1-(5-phospho-D-ribosyl)imidazole-4-carboxamido]succinate <=> 5-Amino-1-(5-Phospho-D-ribosyl)imidazole-4-carboxamide + Fumarate | cytosol | 4.3.2.2 | maker_Scaffold_21-augustus-gene-0.94 | -
phosphoribosylaminoimidazolecarboxamide formyltransferase | 10-Formyltetrahydrofolate + 5-Amino-1-(5-Phospho-D-ribosyl)imidazole-4-carboxamide <=> 5-Formamido-1-(5-phospho-D-ribosyl)imidazole-4-carboxamide + 5,6,7,8-Tetrahydrofolate | cytosol | 2.1.2.3 | maker_Scaffold_166-snap-gene-0.274 | -
IMP cyclohydrolase | 5-Formamido-1-(5-phospho-D-ribosyl)imidazole-4-carboxamide <=> H2O + IMP | cytosol | 2.1.2.3, 3.5.4.10 | maker_Scaffold_166-snap-gene-0.274 | -
IMP-5'-nucleotidase | H2O + IMP => Inosine + Phosphate | cytosol | 3.1.3.5 | (maker_Scaffold_336-augustus-gene-0.62) or (maker_Scaffold_1250-snap-gene-0.72) | -
IMP dehydrogenase | H2O + IMP + NAD+ => H+ + NADH + Xanthosine 5'-phosphate | cytosol | 1.1.1.205 | genemark_Scaffold_1744-abinit-gene-0.8 | -
GMP synthase, cytosol | ATP + Ammonium + Xanthosine 5'-phosphate => AMP + GMP + 2 H+ + Diphosphate | cytosol | 6.3.4.1, 6.3.5.2 | maker_Scaffold_472-augustus-gene-0.38 | -
ATP:GMP phosphotransferase | ATP + GMP => ADP + GDP | cytosol | 2.7.4.8 | maker_Scaffold_64-snap-gene-0.297 | -
GMP-5'-nucleotidase | GMP + H2O => Guanosine + H+ + Phosphate | cytosol | 3.1.3.5 | (maker_Scaffold_336-augustus-gene-0.62) or (maker_Scaffold_1250-snap-gene-0.72) | -
ribosylpyrimidine nucleosidase | Guanosine + H2O => Guanine + D-Ribose | cytosol | 3.2.2.8 | genemark_Scaffold_851-abinit-gene-0.10 | -
GMP:diphosphate 5-phospho-alpha-D-ribosyltransferase | Guanine + H+ + 5-Phospho-alpha-D-ribose 1-diphosphate <=> GMP + Diphosphate | cytosol | 2.4.2.8, 2.4.2.7 | augustus_masked_Scaffold_311-abinit-gene-0.9 | -
guanine deaminase | Guanine + 2 H+ + H2O => Ammonium + Xanthine | cytosol | 3.5.4.3 | maker_Scaffold_1792-augustus-gene-0.39 | -
xanthine dehydrogenase | H2O + NAD+ + Xanthine => H+ + NADH + Urate | cytosol | 1.17.1.4 | - | -
XMP:pyrophosphate phosphoribosyltransferase | 5-Phospho-alpha-D-ribose 1-diphosphate + Xanthine <=> Diphosphate + Xanthosine 5'-phosphate | cytosol | 2.4.2.8 | augustus_masked_Scaffold_311-abinit-gene-0.9 | -
GMP synthase (glutamine-hydrolysing), cytosol | ATP + L-Glutamine + H2O + Xanthosine 5'-phosphate => AMP + L-Glutamate + GMP + 2 H+ + Diphosphate | cytosol | 6.3.4.1, 6.3.5.2 | maker_Scaffold_472-augustus-gene-0.38 | -
XMP-5'-nucleotidase | H2O + Xanthosine 5'-phosphate => Phosphate + Xanthosine | cytosol | 3.1.3.5 | (maker_Scaffold_336-augustus-gene-0.62) or (maker_Scaffold_1250-snap-gene-0.72) | -
Xanthosine ribohydrolase | H2O + Xanthosine => D-Ribose + Xanthine | cytosol | 3.2.2.1 | genemark_Scaffold_851-abinit-gene-0.10 | -
phosphoribosylglycinamide formyltransferase, cytosol | 10-Formyltetrahydrofolate + N1-(5-Phospho-D-ribosyl)glycinamide <=> N2-Formyl-N1-(5-phospho-D-ribosyl)glycinamide + H+ + 5,6,7,8-Tetrahydrofolate | cytosol | 2.1.2.2 | maker_Scaffold_266-augustus-gene-0.188 | -
phosphoribosylformylglycinamidine synthase | ATP + N2-Formyl-N1-(5-phospho-D-ribosyl)glycinamide + L-Glutamine + H2O => ADP + 2-(Formamido)-N1-(5-phospho-D-ribosyl)acetamidine + L-Glutamate + H+ + Phosphate | cytosol | 6.3.5.3 | maker_Scaffold_231-snap-gene-0.40 | -
phosphoribosylformylglycinamidine cyclo-ligase | ATP + 2-(Formamido)-N1-(5-phospho-D-ribosyl)acetamidine => ADP + 5-amino-1-(5-phospho-D-ribosyl)imidazole + Phosphate | cytosol | 6.3.3.1 | maker_Scaffold_766-augustus-gene-0.39 | -
phosphoribosylaminoimidazole carboxylase, cytosol | 5-amino-1-(5-phospho-D-ribosyl)imidazole + CO2 <=> 5-amino-1-(5-phospho-D-ribosyl)imidazole-4-carboxylate + 2 H+ | cytosol | 4.1.1.21 | genemark_Scaffold_1033-abinit-gene-0.18 | -
phosphoribosylaminoimidazolesuccinocarboxamide synthase, cytosol | 5-amino-1-(5-phospho-D-ribosyl)imidazole-4-carboxylate + L-Aspartate + ATP => (S)-2-[5-Amino-1-(5-phospho-D-ribosyl)imidazole-4-carboxamido]succinate + ADP + H+ + Phosphate | cytosol | 6.3.2.6 | genemark_Scaffold_1494-abinit-gene-0.4 | -
xanthine dehydrogenase | H2O + Hypoxanthine + NAD+ => H+ + NADH + Xanthine | cytosol | 1.17.1.4 | - | -
adenosine kinase | Adenosine + ATP => ADP + AMP + H+ | cytosol | 2.7.1.20 | maker_Scaffold_85-augustus-gene-0.54 | -
Adenosine ribohydrolase | Adenosine + H2O => Adenine + D-Ribose | cytosol | 3.2.2.8 | genemark_Scaffold_851-abinit-gene-0.10 | -
AMP:diphosphate phospho-D-ribosyltransferase | Adenine + 5-Phospho-alpha-D-ribose 1-diphosphate <=> AMP + Diphosphate | cytosol | 2.4.2.7, 2.4.2.8 | augustus_masked_Scaffold_311-abinit-gene-0.9 | -
AMP deaminase | AMP + H+ + H2O => IMP + Ammonium | cytosol | 3.5.4.6 | maker_Scaffold_1254-snap-gene-0.51 | -
ADP-ribose diphosphatase | ADPribose + H2O => AMP + 2 H+ + alpha-D-Ribose 5-phosphate | cytosol | 3.6.1.13 | maker_Scaffold_111-augustus-gene-0.47 | -
ribose-phosphate diphosphokinase | ATP + alpha-D-Ribose 5-phosphate => AMP + H+ + 5-Phospho-alpha-D-ribose 1-diphosphate | cytosol | 2.7.6.1 | (genemark_Scaffold_593-abinit-gene-0.22) or (genemark_Scaffold_565-abinit-gene-0.15) | -
5-phosphoribosylamine:diphosphate phospho-alpha-D-ribosyltransferase (glutamate-amidating) | L-Glutamine + H2O + 5-Phospho-alpha-D-ribose 1-diphosphate => L-Glutamate + Diphosphate + 5-Phospho-beta-D-ribosylamine | cytosol | 2.4.2.14 | maker_Scaffold_719-augustus-gene-0.120 | -
phosphoribosylamine---glycine ligase | ATP + Glycine + 5-Phospho-beta-D-ribosylamine => ADP + N1-(5-Phospho-D-ribosyl)glycinamide + 2 H+ + Phosphate | cytosol | 6.3.4.13 | - | -
ATP:AMP phosphotransferase | AMP + ATP => 2 ADP | cytosol | 2.7.4.3 | genemark_Scaffold_822-abinit-gene-0.6 | -
ATP:AMP phosphotransferase, chloroplast | AMP + ATP => 2 ADP | chloroplast | 2.7.4.3 | maker_Scaffold_2257-snap-gene-0.9 | -
ATP:AMP phosphotransferase, mitochondria | AMP + ATP => 2 ADP | mitochondrion | 2.7.4.3 | genemark_Scaffold_822-abinit-gene-0.6 | -
ATP:dAMP phosphotransferase | ATP + dAMP => ADP + dADP | cytosol | 2.7.4.3 | genemark_Scaffold_822-abinit-gene-0.6 | -
nucleoside-diphosphate kinase | ATP + dADP => ADP + dATP | cytosol | 2.7.4.6 | maker_Scaffold_431-augustus-gene-0.25 | -
ATP:dAMP phosphotransferase, chloroplast | ATP + dAMP => ADP + dADP | chloroplast | 2.7.4.3 | maker_Scaffold_2257-snap-gene-0.9 | -
ATP:dAMP phosphotransferase, mitochondria | ATP + dAMP => ADP + dADP | mitochondrion | 2.7.4.3 | maker_Scaffold_2257-snap-gene-0.9 | -
dATP:pyruvate 2-O-phosphotransferase | dADP + H+ + Phosphoenolpyruvate => dATP + Pyruvate | mitochondrion | 2.7.1.40 | maker_Scaffold_138-augustus-gene-0.87 | -
nucleoside-diphosphate kinase, mitochondria | ATP + dADP => ADP + dATP | mitochondrion | 2.7.4.6 | maker_Scaffold_431-augustus-gene-0.25 | -
ATP:dGDP phosphotransferase, mitochondria | ATP + dGDP + H+ => ADP + dGTP | mitochondrion | 2.7.4.6 | maker_Scaffold_431-augustus-gene-0.25 | -
ATP:GDP phosphotransferase | ATP + GDP => ADP + GTP | cytosol | 2.7.4.6 | maker_Scaffold_431-augustus-gene-0.25 | -
ATP:GDP phosphotransferase, mitochondria | ATP + GDP + H+ => ADP + GTP | mitochondrion | 2.7.4.6 | maker_Scaffold_431-augustus-gene-0.25 | -
ATP:IDP phosphotransferase | ATP + IDP => ADP + ITP | cytosol | 2.7.4.6 | maker_Scaffold_431-augustus-gene-0.25 | -
Inosine 5'-triphosphate pyrophosphohydrolase | H2O + ITP => H+ + IMP + Diphosphate | cytosol | 3.6.1.19 | - | -
ATP:IDP phosphotransferase, mitochondria | ATP + IDP => ADP + ITP | mitochondrion | 2.7.4.6 | maker_Scaffold_431-augustus-gene-0.25 | -
ATP phosphohydrolase | ATP + H2O => ADP + H+ + Phosphate | cytosol | 3.6.1.5, 3.6.1.3, 3.6.1.15 | (maker_Scaffold_755-augustus-gene-0.60) or (maker_Scaffold_900-augustus-gene-0.32) or (genemark_Scaffold_651-abinit-gene-0.33) | -
ATP phosphohydrolase, mitochondria | ATP + H2O => ADP + H+ + Phosphate | mitochondrion | 3.6.1.5, 3.6.1.3, 3.6.1.15 | (maker_Scaffold_755-augustus-gene-0.60) or (maker_Scaffold_900-augustus-gene-0.32) or (genemark_Scaffold_651-abinit-gene-0.33) | -
2'-Deoxyadenosine 5'-monophosphate phosphohydrolase | dAMP + H2O <=> Deoxyadenosine + Phosphate | cytosol | 3.1.3.5 | (maker_Scaffold_336-augustus-gene-0.62) or (maker_Scaffold_1250-snap-gene-0.72) | -
adenosine deaminase | Deoxyadenosine + H+ + H2O => Deoxyinosine + Ammonium | cytosol | 3.5.4.4 | maker_Scaffold_1254-snap-gene-0.51 | -
2'-Deoxyadenosine 5'-diphosphate:oxidized-thioredoxin 2'-oxidoreductase | ADP + Reduced thioredoxin => dADP + H2O + Oxidized thioredoxin | cytosol | 1.17.4.1 | (augustus_masked_Scaffold_13-abinit-gene-0.17 and genemark_Scaffold_704-abinit-gene-0.31 and genemark_Scaffold_24-abinit-gene-0.26) or (augustus_masked_Scaffold_13-abinit-gene-0.17 and genemark_Scaffold_704-abinit-gene-0.31 and augustus_masked_Scaffold_89-abinit-gene-1.30) | -
2'-Deoxyguanosine 5'-diphosphate:oxidized-thioredoxin 2'-oxidoreductase | GDP + Reduced thioredoxin => dGDP + H2O + Oxidized thioredoxin | cytosol | 1.17.4.1 | (augustus_masked_Scaffold_13-abinit-gene-0.17 and genemark_Scaffold_704-abinit-gene-0.31 and genemark_Scaffold_24-abinit-gene-0.26) or (augustus_masked_Scaffold_13-abinit-gene-0.17 and genemark_Scaffold_704-abinit-gene-0.31 and augustus_masked_Scaffold_89-abinit-gene-1.30) | -
dGTP:pyruvate 2-O-phosphotransferase, cytosol | dGDP + H+ + Phosphoenolpyruvate => dGTP + Pyruvate | cytosol | 2.7.1.40 | maker_Scaffold_138-augustus-gene-0.87 | -
2'-Deoxyguanosine 5'-triphosphate diphosphohydrolase | dGTP + H2O => dGMP + H+ + Diphosphate | cytosol | 3.6.1.19 | - | -
ATP:dGMP phosphotransferase | ATP + dGMP => ADP + dGDP | cytosol | 2.7.4.8 | maker_Scaffold_64-snap-gene-0.297 | -
ATP:dGDP phosphotransferase | ATP + dGDP => ADP + dGTP | cytosol | 2.7.4.6 | maker_Scaffold_431-augustus-gene-0.25 | -
2'-Deoxyguanosine 5'-monophosphate phosphohydrolase | dGMP + H2O <=> Deoxyguanosine + Phosphate | cytosol | 3.1.3.5 | (maker_Scaffold_336-augustus-gene-0.62) or (maker_Scaffold_1250-snap-gene-0.72) | -
2'-Deoxyguanosine 5'-triphosphate:oxydized-thioredoxin 2'-oxidoreductase | GTP + Reduced thioredoxin => dGTP + H2O + Oxidized thioredoxin | cytosol | 1.17.4.2 | - | -
GDP-apyrase | GDP + H2O => GMP + H+ + Phosphate | cytosol | 3.6.1.5 | genemark_Scaffold_651-abinit-gene-0.33 | -
GTP-apyrase | GTP + H2O => GDP + H+ + Phosphate | cytosol | 3.6.1.5 | genemark_Scaffold_651-abinit-gene-0.33 | -
ATP:GTP 3'-diphosphotransferase | ATP + GTP <=> AMP + Guanosine 3'-diphosphate 5'-triphosphate | cytosol | 2.7.6.5 | (maker_Scaffold_84-augustus-gene-0.105) or (genemark_Scaffold_1342-abinit-gene-0.1) or (maker_Scaffold_84-snap-gene-0.113) | -
Guanosine 3'-diphosphate 5'-triphosphate 5'-phosphohydrolase | Guanosine 3'-diphosphate 5'-triphosphate + H2O <=> 2 H+ + Phosphate + Guanosine 3',5'-bis(diphosphate) | cytosol | 3.6.1.11, 3.6.1.40 | - | -
guanosine-3',5'-bis(diphosphate) 3'-diphosphatase | H2O + Guanosine 3',5'-bis(diphosphate) <=> GDP + Diphosphate | cytosol | 3.1.7.2 | (maker_Scaffold_84-snap-gene-0.113) or (maker_Scaffold_84-augustus-gene-0.105) | -
GTP:pyruvate 2-O-phosphotransferase, Cytosol | GDP + H+ + Phosphoenolpyruvate => GTP + Pyruvate | cytosol | 2.7.1.40 | maker_Scaffold_138-augustus-gene-0.87 | -
GTP:pyruvate 2-O-phosphotransferase, mitochondria | GDP + 2 H+ + Phosphoenolpyruvate => GTP + Pyruvate | mitochondrion | 2.7.1.40 | maker_Scaffold_138-augustus-gene-0.87 | -
guanylate cyclase | GTP => 3',5'-Cyclic GMP + H+ + Diphosphate | cytosol | 4.6.1.2, 4.6.1.1 | maker_Scaffold_903-augustus-gene-0.16 | -
Guanosine 3',5'-cyclic phosphate 5'-nucleotidohydrolase | 3',5'-Cyclic GMP + H2O => GMP | cytosol | 3.1.4.17 | maker_Scaffold_123-augustus-gene-0.216 | -
IDP-apyrase | H2O + IDP => H+ + IMP + Phosphate | cytosol | 3.6.1.5 | genemark_Scaffold_651-abinit-gene-0.33 | -
IMP dehydrogenase, mitochondria | H2O + IMP + NAD+ => H+ + NADH + Xanthosine 5'-phosphate | mitochondrion | 1.1.1.205 | genemark_Scaffold_1744-abinit-gene-0.8 | -
GMP synthase (glutamine-hydrolysing), mitochondria | ATP + L-Glutamine + H2O + Xanthosine 5'-phosphate => AMP + L-Glutamate + GMP + 4 H+ + Diphosphate | mitochondrion | 6.3.4.1, 6.3.5.2 | maker_Scaffold_472-augustus-gene-0.38 | -
GMP synthase, mitochondria | ATP + Ammonium + Xanthosine 5'-phosphate => AMP + GMP + 4 H+ + Diphosphate | mitochondrion | 6.3.4.1, 6.3.5.2 | maker_Scaffold_472-augustus-gene-0.38 | -
ITP-apyrase | H+ + IDP + Phosphate => H2O + ITP | cytosol | 3.6.1.5 | genemark_Scaffold_651-abinit-gene-0.33 | -
nucleoside-triphosphate diphosphatase (GTP) | GTP + H2O => GMP + H+ + Diphosphate | cytosol | 3.6.1.19 | - | -
nucleoside-triphosphate diphosphatase (XTP) | H2O + XTP => H+ + Diphosphate + Xanthosine 5'-phosphate | cytosol | 3.6.1.19 | - | -
phosphoribosylamine---glycine ligase, chloroplast | ATP + Glycine + 5-Phospho-beta-D-ribosylamine => ADP + N1-(5-Phospho-D-ribosyl)glycinamide + H+ + Phosphate | chloroplast | 6.3.4.13 | - | -
phosphoribosylformylglycinamidine synthase, chloroplast | ATP + N2-Formyl-N1-(5-phospho-D-ribosyl)glycinamide + L-Glutamine + H2O => ADP + 2-(Formamido)-N1-(5-phospho-D-ribosyl)acetamidine + L-Glutamate + H+ + Phosphate | chloroplast | 6.3.5.3 | maker_Scaffold_231-snap-gene-0.40 | -
phosphoribosylformylglycinamidine cyclo-ligase, chloroplast | ATP + 2-(Formamido)-N1-(5-phospho-D-ribosyl)acetamidine => ADP + 5-amino-1-(5-phospho-D-ribosyl)imidazole + H+ + Phosphate | chloroplast | 6.3.3.1 | maker_Scaffold_766-augustus-gene-0.39 | -
phosphoribosylaminoimidazole carboxylase, chloroplast | 5-amino-1-(5-phospho-D-ribosyl)imidazole + CO2 <=> 5-amino-1-(5-phospho-D-ribosyl)imidazole-4-carboxylate + H+ | chloroplast | 4.1.1.21 | genemark_Scaffold_1033-abinit-gene-0.18 | -
phosphoribosylaminoimidazolesuccinocarboxamide synthase, chloroplast | 5-amino-1-(5-phospho-D-ribosyl)imidazole-4-carboxylate + L-Aspartate + ATP => (S)-2-[5-Amino-1-(5-phospho-D-ribosyl)imidazole-4-carboxamido]succinate + ADP + H+ + Phosphate | chloroplast | 6.3.2.6 | genemark_Scaffold_1494-abinit-gene-0.4 | -
ribonucleoside-triphosphate reductase | ATP + Reduced thioredoxin => dATP + H2O + Oxidized thioredoxin | cytosol | 1.17.4.2 | - | -
sulfate adenylyltransferase | ATP + H+ + Sulfate => Adenosine 5'-phosphosulfate + Diphosphate | cytosol | 2.7.7.4 | (genemark_Scaffold_963-abinit-gene-0.1) or (maker_Scaffold_465-augustus-gene-0.66) | -
ATP:adenylylsulfate 3'-phosphotransferase | Adenosine 5'-phosphosulfate + ATP => ADP + H+ + 3'-Phosphoadenylyl sulfate | cytosol | 2.7.1.25 | augustus_masked_Scaffold_2722-abinit-gene-0.0 | -
3'-Phosphoadenylylsulfate:protein-tyrosine O-sulfotransferase | 3'-Phosphoadenylyl sulfate + L-Tyrosine => Adenosine 3',5'-bisphosphate + Protein L-tyrosine sulfate | cytosol | 2.8.2.20 | (genemark_Scaffold_1094-abinit-gene-0.9) or (genemark_Scaffold_2486-abinit-gene-0.4) | -
Adenosine 3',5'-bisphosphate 3'-phosphohydrolase | H2O + Adenosine 3',5'-bisphosphate => AMP + Phosphate | cytosol | 3.1.3.7 | (genemark_Scaffold_588-abinit-gene-0.8) or (maker_Scaffold_588-augustus-gene-0.31) | -
urate oxidase | H2O + O2 + Urate => 5-Hydroxyisourate + H+ + Hydrogen peroxide | mitochondrion | 1.7.3.3 | augustus_masked_Scaffold_875-abinit-gene-0.20 | -
hydroxyisourate hydrolase | 5-Hydroxyisourate + H2O => 5-Hydroxy-2-oxo-4-ureido-2,5-dihydro-1H-imidazole-5-carboxylate | mitochondrion | 3.5.2.17 | maker_Scaffold_477-snap-gene-0.90 | -
allantoin synthetase | 5-Hydroxy-2-oxo-4-ureido-2,5-dihydro-1H-imidazole-5-carboxylate => Allantoin + CO2 + H+ | mitochondrion | - | - | -
(S)(+)-allantoin amidohydrolase | Allantoin + H+ + H2O => Allantoate | mitochondrion | 3.5.2.5 | maker_Scaffold_1405-augustus-gene-0.123 | -
allantoate amidinohydrolase | Allantoate + H+ + H2O <=> (-)-Ureidoglycolate + Urea | mitochondrion | 3.5.3.4 | - | -
ureidoglycine aminohydrolase | H+ + H2O + Ureidoglycine <=> Ammonium + (-)-Ureidoglycolate | mitochondrion | 3.5.3.9 | maker_Scaffold_311-snap-gene-0.79 | -
allantoate amidinohydrolase (decarboxylating) | Allantoate + H+ + H2O => CO2 + Ammonium + Ureidoglycine | mitochondrion | 3.5.3.9 | maker_Scaffold_311-snap-gene-0.79 | -
bis(5-nucleosyl)-tetraphosphatase (symmetrical) | H2O + ap4a => 2 ADP + 2 H+ | cytosol | 3.6.1.41 | - | -

Subsystem: Purine metabolism